One subsystem of cleanWorkspace (franciscozorrilla/Chalmers-iGEM2018), a genome-scale metabolic model of an organism or community that the file does not name: 7 reactions.

1. HMR_5259
   albumin + 304 ATP + 304 H2O -> 304 ADP + 63 alanine + 27 arginine + 17 asparagine + 36 aspartate + 35 cysteine + 62 glutamate + 20 glutamine + 13 glycine + 16 histidine + 9 isoleucine + 64 leucine + 60 lysine + 7 methionine + 35 phenylalanine + 304 phosphate + 24 proline + 28 serine + 29 threonine + 2 tryptophan + 19 tyrosine + 43 valine  (system)

2. HMR_5282
   apoE + 158 ATP + 158 H2O -> 158 ADP + 39 alanine + 34 arginine + asparagine + 11 aspartate + 2 cysteine + 40 glutamate + 32 glutamine + 18 glycine + 2 histidine + 2 isoleucine + 41 leucine + 13 lysine + 8 methionine + 4 phenylalanine + 158 phosphate + 8 proline + 14 serine + 12 threonine + 8 tryptophan + 4 tyrosine + 24 valine  (system)

3. HMR_5284
   apoA1 + 133 ATP + 133 H2O -> 133 ADP + 23 alanine + 17 arginine + 5 asparagine + 16 aspartate + 30 glutamate + 19 glutamine + 11 glycine + 6 histidine + 41 leucine + 22 lysine + 4 methionine + 8 phenylalanine + 133 phosphate + 10 proline + 16 serine + 12 threonine + 5 tryptophan + 7 tyrosine + 15 valine  (system)

4. HMR_5285
   142 ATP + 142 H2O + STAR -> 142 ADP + 21 alanine + 20 arginine + 11 asparagine + 10 aspartate + 5 cysteine + 22 glutamate + 17 glutamine + 21 glycine + 6 histidine + 10 isoleucine + 31 leucine + 19 lysine + 12 methionine + 6 phenylalanine + 142 phosphate + 12 proline + 20 serine + 12 threonine + 5 tryptophan + 4 tyrosine + 21 valine  (system)

5. HMR_5286
   96 ATP + GM2A + 96 H2O -> 96 ADP + 10 alanine + 4 arginine + 3 asparagine + 9 aspartate + 8 cysteine + 11 glutamate + 4 glutamine + 13 glycine + 3 histidine + 12 isoleucine + 28 leucine + 11 lysine + 4 methionine + 5 phenylalanine + 96 phosphate + 19 proline + 20 serine + 10 threonine + 3 tryptophan + 4 tyrosine + 12 valine  (system)

6. HMR_5287
   apocytochrome-C + 162 ATP + 162 H2O -> 162 ADP + 38 alanine + 23 arginine + 5 asparagine + 14 aspartate + 6 cysteine + 15 glutamate + 7 glutamine + 28 glycine + 10 histidine + 6 isoleucine + 37 leucine + 14 lysine + 14 methionine + 10 phenylalanine + 162 phosphate + 26 proline + 25 serine + 10 threonine + 3 tryptophan + 14 tyrosine + 20 valine  (system)

7. HMR_5288, EC 4.2.1.134
   175 ATP + glycogenin + 175 H2O -> 175 ADP + 22 alanine + 12 arginine + 12 asparagine + 26 aspartate + 6 cysteine + 15 glutamate + 14 glutamine + 18 glycine + 9 histidine + 12 isoleucine + 39 leucine + 18 lysine + 8 methionine + 20 phenylalanine + 175 phosphate + 15 proline + 31 serine + 25 threonine + 7 tryptophan + 13 tyrosine + 28 valine  (system)

Subsystem: Protein degradation